SRR9205623.asm1 (Gibbons-Lab/2021_microbiome_course_data): Glycerophospholipid metabolism
Organism: an organism or community that the file does not name
94 reactions and 12 genes.
The model file names no subsystems; reactions are grouped by the subsystem or pathway that their identifiers have in BiGG, VMH, KEGG or MetaCyc, so a group may be only a fragment of its pathway.

- 2-Acyl-sn-glycero-3-phosphoglycerol (n-C16:1) + Cis-hexadec-9-enoyl-[acyl-carrier protein] (n-C16:1) => Acyl carrier protein + Phosphatidylglycerol (dihexadec-9-enoyl, n-C16:1) in the cytosol. 2 acyl acyl carrier protein glycerophospho glycerol acyltransferase  n C160, encoded by k141_65_20.
- 2-Acyl-sn-glycero-3-phosphoethanolamine (n-C16:1) + Cis-hexadec-9-enoyl-[acyl-carrier protein] (n-C16:1) => Acyl carrier protein + Phosphatidylethanolamine (dihexadec-9enoyl, n-C16:1) in the cytosol. 2 acyl acyl carrier protein glycerophospho glycerol acyltransferase  n C160, encoded by k141_65_20.
- 2-Acyl-sn-glycero-3-phosphoethanolamine (n-C12:0) + ATP + Dodecanoate (n-C12:0) => AMP + Phosphatidylethanolamine (didodecanoyl, n-C12:0) + Diphosphate in the cytosol. 2-acyl-glycerophospho-ethanolamine acyltransferase (n-C12:0), encoded by k141_55_32.
- 2-Acyl-sn-glycero-3-phosphoethanolamine (n-C14:0) + ATP + Tetradecanoate (n-C14:0) => AMP + Phosphatidylethanolamine (ditetradecanoyl, n-C14:0) + Diphosphate in the cytosol. 2-acyl-glycerophospho-ethanolamine acyltransferase (n-C14:0), encoded by k141_55_32.
- 2-Acyl-sn-glycero-3-phosphoethanolamine (n-C14:1) + ATP + Tetradecenoate (n-C14:1) => AMP + Phosphatidylethanolamine (ditetradec-7-enoyl, n-C14:1) + Diphosphate in the cytosol. 2-acyl-glycerophospho-ethanolamine acyltransferase (n-C14:1), encoded by k141_55_32.
- 2-Acyl-sn-glycero-3-phosphoethanolamine (n-C16:0) + ATP + Hexadecanoate (n-C16:0) => AMP + Phosphatidylethanolamine (dihexadecanoyl, n-C16:0) + Diphosphate in the cytosol. 2-acyl-glycerophospho-ethanolamine acyltransferase (n-C16:0) (EC 2.3.1.40), encoded by k141_55_32.
- 2-Acyl-sn-glycero-3-phosphoethanolamine (n-C16:1) + ATP + Hexadecenoate (n-C16:1) => AMP + Phosphatidylethanolamine (dihexadec-9enoyl, n-C16:1) + Diphosphate in the cytosol. 2-acyl-glycerophospho-ethanolamine acyltransferase (n-C16:1), encoded by k141_55_32.
- 2-Acyl-sn-glycero-3-phosphoethanolamine (n-C18:0) + ATP + Octadecanoate (n-C18:0) => AMP + Phosphatidylethanolamine (dioctadecanoyl, n-C18:0) + Diphosphate in the cytosol. 2-acyl-glycerophospho-ethanolamine acyltransferase (n-C18:0) (EC 2.3.1.40), encoded by k141_55_32.
- 2-Acyl-sn-glycero-3-phosphoethanolamine (n-C18:1) + ATP + Octadecenoate (n-C18:1) => AMP + Phosphatidylethanolamine (dioctadec-11-enoyl, n-C18:1) + Diphosphate in the cytosol. 2-acyl-glycerophospho-ethanolamine acyltransferase (n-C18:1), encoded by k141_55_32.
- 2-Acyl-sn-glycero-3-phosphoglycerol (n-C12:0) + ATP + Dodecanoate (n-C12:0) => AMP + Phosphatidylglycerol (didodecanoyl, n-C12:0) + Diphosphate in the cytosol. 2-acyl-glycerophospho-glycerol acyltransferase (n-C12:0), encoded by k141_55_32.
- 2-Acyl-sn-glycero-3-phosphoglycerol (n-C14:1) + ATP + Tetradecenoate (n-C14:1) => AMP + Phosphatidylglycerol (ditetradec-7-enoyl, n-C14:1) + Diphosphate in the cytosol. 2-acyl-glycerophospho-glycerol acyltransferase (n-C14:1), encoded by k141_55_32.
- 2-Acyl-sn-glycero-3-phosphoglycerol (n-C16:0) + ATP + Hexadecanoate (n-C16:0) => AMP + Phosphatidylglycerol (dihexadecanoyl, n-C16:0) + Diphosphate in the cytosol. 2-acyl-glycerophospho-glycerol acyltransferase (n-C16:0), encoded by k141_55_32.
- 2 Phosphatidylglycerol (dihexadecanoyl, n-C16:0) <=> Cardiolipin (tetrahexadecanoyl, n-C16:0) + Glycerol in the cytosol. Cardiolipin synthase (n-C16:0), encoded by k141_65_166.
- CDP-1,2-dihexadecanoylglycerol + Phosphatidylglycerol (dihexadecanoyl, n-C16:0) <=> Cardiolipin (tetrahexadecanoyl, n-C16:0) + CMP + H+ in the cytosol. CLS, no gene assigned.
- 2-Acyl-sn-glycero-3-phosphoglycerol (n-C16:1) + ATP + Hexadecenoate (n-C16:1) => AMP + Phosphatidylglycerol (dihexadec-9-enoyl, n-C16:1) + Diphosphate in the cytosol. 2-acyl-glycerophospho-glycerol acyltransferase (n-C16:1), encoded by k141_55_32.
- 2-Acyl-sn-glycero-3-phosphoglycerol (n-C18:0) + ATP + Octadecanoate (n-C18:0) => AMP + Phosphatidylglycerol (dioctadecanoyl, n-C18:0) + Diphosphate in the cytosol. 2-acyl-glycerophospho-glycerol acyltransferase (n-C18:0), encoded by k141_55_32.
- 2-Acyl-sn-glycero-3-phosphoglycerol (n-C18:1) + ATP + Octadecenoate (n-C18:1) => AMP + Phosphatidylglycerol (dioctadec-11-enoyl, n-C18:1) + Diphosphate in the cytosol. 2-acyl-glycerophospho-glycerol acyltransferase (n-C18:1), encoded by k141_55_32.
- Dodecanoyl-ACP (n-C12:0ACP) + H+ + Phosphate => Acyl carrier protein + Dodecanoly-phosphate (n-C12:0) in the cytosol. Acyl-(acyl carrier protein):phosphate acyltransferase (C12:0), encoded by k141_50_25 or (k141_29_9 and k141_50_25).
- Dodecanoly-phosphate (n-C12:0) + Glycerol 3-phosphate => 1-dodecanoyl-sn-glycerol 3-phosphate + H+ + Phosphate in the cytosol. Acyl-phosphate:glycerol-3-phosphate acyltransferase (C12:0), encoded by k141_38_27.
- 1-dodecanoyl-sn-glycerol 3-phosphate + Dodecanoyl-ACP (n-C12:0ACP) => Acyl carrier protein + 1,2-didodecanoyl-sn-glycerol 3-phosphate in the cytosol. 1-tetradecanoyl-sn-glycerol 3-phosphate O-acyltransferase (n-C12:0) (EC 2.3.1.51), encoded by k141_35_177.
- CTP + H+ + 1,2-didodecanoyl-sn-glycerol 3-phosphate => CDP-1,2-didodecanoylglycerol + Diphosphate in the cytosol. CDP-diacylglycerol synthetase (n-C12:0) (EC 2.7.7.41), encoded by k141_38_138.
- CDP-1,2-didodecanoylglycerol + Glycerol 3-phosphate => CMP + H+ + Phosphatidylglycerophosphate (didodecanoyl, n-C12:0) in the cytosol. Phosphatidylglycerol synthase (n-C12:0) (EC 2.7.8.5), no gene assigned.
- H+ + Phosphate + Cis-tetradec-7-enoyl-[acyl-carrier protein] (n-C14:1) => Acyl carrier protein + Tetradecanoyl-phosphate (n-C14:1) in the cytosol. Acyl-(acyl carrier protein):phosphate acyltransferase (C14:1), encoded by k141_50_25 or (k141_29_9 and k141_50_25).
- Glycerol 3-phosphate + Tetradecanoyl-phosphate (n-C14:1) => 1-tetradec-7-enoyl-sn-glycerol 3-phosphate + H+ + Phosphate in the cytosol. Acyl-phosphate:glycerol-3-phosphate acyltransferase (C14:1), encoded by k141_38_27.
- 1-tetradec-7-enoyl-sn-glycerol 3-phosphate + Cis-tetradec-7-enoyl-[acyl-carrier protein] (n-C14:1) => Acyl carrier protein + 1,2-ditetradec-7-enoyl-sn-glycerol 3-phosphate in the cytosol. 1-tetradec-7-enoyl-sn-glycerol 3-phosphate O-acyltransferase (n-C14:1) (EC 2.3.1.51), encoded by k141_35_177.
- CTP + H+ + 1,2-ditetradec-7-enoyl-sn-glycerol 3-phosphate => CDP-1,2-ditetradec-7-enoylglycerol + Diphosphate in the cytosol. CDP-diacylglycerol synthetase (n-C14:1) (EC 2.7.7.41), encoded by k141_38_138.
- CDP-1,2-ditetradec-7-enoylglycerol + Glycerol 3-phosphate => CMP + H+ + Phosphatidylglycerophosphate (ditetradec-7-enoyl, n-C14:1) in the cytosol. Phosphatidylglycerol synthase (n-C14:1), no gene assigned.
- H+ + Cis-hexadec-9-enoyl-[acyl-carrier protein] (n-C16:1) + Phosphate => Acyl carrier protein + Hexadecanoyl-phosphate (n-C16:1) in the cytosol. Acyl-(acyl carrier protein):phosphate acyltransferase (C16:1), encoded by k141_50_25 or (k141_29_9 and k141_50_25).
- Glycerol 3-phosphate + Hexadecanoyl-phosphate (n-C16:1) => 1-hexadec-9-enoyl-sn-glycerol 3-phosphate + H+ + Phosphate in the cytosol. Acyl-phosphate:glycerol-3-phosphate acyltransferase (C16:1), encoded by k141_38_27.
- 1-hexadec-9-enoyl-sn-glycerol 3-phosphate + Cis-hexadec-9-enoyl-[acyl-carrier protein] (n-C16:1) => Acyl carrier protein + 1,2-dihexadec-9-enoyl-sn-glycerol 3-phosphate in the cytosol. 1-hexadec-7-enoyl-sn-glycerol 3-phosphate O-acyltransferase (n-C16:1) (EC 2.3.1.51), encoded by k141_35_177.
- CTP + H+ + 1,2-dihexadec-9-enoyl-sn-glycerol 3-phosphate => CDP-1,2-dihexadec-9-enoylglycerol + Diphosphate in the cytosol. CDP-diacylglycerol synthetase (n-C16:1) (EC 2.7.7.41), encoded by k141_38_138.
- CDP-1,2-dihexadec-9-enoylglycerol + Glycerol 3-phosphate => CMP + H+ + Phosphatidylglycerophosphate (dihexadec-9-enoyl, n-C16:1) in the cytosol. Phosphatidylglycerol synthase (n-C16:1) (EC 2.7.8.5), no gene assigned.
- 1,2-Diacyl-sn-glycerol (ditetradecanoyl, n-C14:0) + ATP => ADP + H+ + 1,2-ditetradecanoyl-sn-glycerol 3-phosphate in the cytosol. Diacylglycerol kinase (n-C14:0), no gene assigned.
- CTP + H+ + 1,2-ditetradecanoyl-sn-glycerol 3-phosphate => CDP-1,2-ditetradecanoylglycerol + Diphosphate in the cytosol. CDP-diacylglycerol synthetase (n-C14:0) (EC 2.7.7.41), encoded by k141_38_138.
- CDP-1,2-ditetradecanoylglycerol + Glycerol 3-phosphate => CMP + H+ + Phosphatidylglycerophosphate (ditetradecanoyl, n-C14:0) in the cytosol. Phosphatidylglycerol synthase (n-C14:0), no gene assigned.
- H2O + Phosphatidylglycerophosphate (ditetradecanoyl, n-C14:0) => Phosphatidylglycerol (ditetradecanoyl, n-C14:0) + Phosphate in the cytosol. Phosphatidylglycerol phosphate phosphatase (n-C14:0), no gene assigned.
- 1,2-Diacyl-sn-glycerol (dihexadecanoyl, n-C16:0) + ATP => ADP + H+ + 1,2-dihexadecanoyl-sn-glycerol 3-phosphate in the cytosol. Diacylglycerol kinase (n-C16:0) (EC 2.7.1.107), encoded by k141_38_12.
- CTP + H+ + 1,2-dihexadecanoyl-sn-glycerol 3-phosphate => CDP-1,2-dihexadecanoylglycerol + Diphosphate in the cytosol. CDP-diacylglycerol synthetase (n-C16:0) (EC 2.7.7.41), encoded by k141_38_138.
- CDP-1,2-dihexadecanoylglycerol + Glycerol 3-phosphate => CMP + H+ + Phosphatidylglycerophosphate (dihexadecanoyl, n-C16:0) in the cytosol. Phosphatidylglycerol synthase (n-C16:0) (EC 2.7.8.5), no gene assigned.
- 1,2-Diacyl-sn-glycerol (dioctadecanoyl, n-C18:0) + ATP => ADP + H+ + 1,2-dioctadecanoyl-sn-glycerol 3-phosphate in the cytosol. Diacylglycerol kinase (n-C18:0), no gene assigned.
- CTP + H+ + 1,2-dioctadecanoyl-sn-glycerol 3-phosphate => CDP-1,2-dioctadecanoylglycerol + Diphosphate in the cytosol. CDP-diacylglycerol synthetase (n-C18:0) (EC 2.7.7.41), encoded by k141_38_138.
- CDP-1,2-dioctadecanoylglycerol + Glycerol 3-phosphate => CMP + H+ + Phosphatidylglycerophosphate (dioctadecanoyl, n-C18:0) in the cytosol. Phosphatidylglycerol synthase (n-C18:0) (EC 2.7.8.5), no gene assigned.
- 1,2-Diacyl-sn-glycerol (dioctadec-11-enoyl, n-C18:1) + ATP => ADP + H+ + 1,2-dioctadec-11-enoyl-sn-glycerol 3-phosphate in the cytosol. Diacylglycerol kinase (n-C18:1), no gene assigned.
- CTP + H+ + 1,2-dioctadec-11-enoyl-sn-glycerol 3-phosphate => CDP-1,2-dioctadec-11-enoylglycerol + Diphosphate in the cytosol. CDP-diacylglycerol synthetase (n-C18:1) (EC 2.7.7.41), encoded by k141_38_138.
- CDP-1,2-dioctadec-11-enoylglycerol + Glycerol 3-phosphate => CMP + H+ + Phosphatidylglycerophosphate (dioctadec-11-enoyl, n-C18:1) in the cytosol. Phosphatidylglycerol synthase (n-C18:1) (EC 2.7.8.5), no gene assigned.
- H2O + Phosphatidylglycerophosphate (didodecanoyl, n-C12:0) => Phosphatidylglycerol (didodecanoyl, n-C12:0) + Phosphate in the periplasm. Phosphatidylglycerol phosphate phosphatase (periplasm, n-C14:0) (EC 3.1.3.27), no gene assigned.
- 2 Phosphatidylglycerol (didodecanoyl, n-C12:0) <=> Cardiolipin (tetradodecanoyl, n-C12:0) + Glycerol in the periplasm. Cardiolipin synthase (periplasmic, n-C12:0), encoded by k141_56_70 or k141_65_166.
- Cardiolipin (tetradodecanoyl, n-C12:0) + H2O => H+ + 1,2-didodecanoyl-sn-glycerol 3-phosphate + Phosphatidylglycerol (didodecanoyl, n-C12:0) in the periplasm. Cardiolipin hydrolase (periplasm, n-C12:0), no gene assigned.
- H2O + 1,2-didodecanoyl-sn-glycerol 3-phosphate => 1-dodecanoyl-sn-glycerol 3-phosphate + Dodecanoate (n-C12:0) + H+ in the periplasm. Phospholipase A2 (phosphatidate, n-C12:0) (periplasm) (EC 3.1.1.4), no gene assigned.
- 1-dodecanoyl-sn-glycerol 3-phosphate + H2O => Dodecanoate (n-C12:0) + Glycerol 3-phosphate + H+ in the periplasm. Lysophospholipase L1 (2-acylglycerophosphotidate, n-C12:0) (periplasm) (EC 3.1.1.5), no gene assigned.
- H2O + Phosphatidylglycerol (didodecanoyl, n-C12:0) => 2-Acyl-sn-glycero-3-phosphoglycerol (n-C12:0) + Dodecanoate (n-C12:0) + H+ in the periplasm. Phospholipase A1 (phosphatidylglycerol, n-C12:0) (periplasm), no gene assigned.
- 2 Phosphatidylglycerol (ditetradecanoyl, n-C14:0) <=> Cardiolipin (tetratetradecanoyl, n-C14:0) + Glycerol in the periplasm. Cardiolipin synthase (periplasmic, n-C14:0), encoded by k141_56_70 or k141_65_166.
- Cardiolipin (tetratetradecanoyl, n-C14:0) + H2O => H+ + 1,2-ditetradecanoyl-sn-glycerol 3-phosphate + Phosphatidylglycerol (ditetradecanoyl, n-C14:0) in the periplasm. Cardiolipin hydrolase (periplasm, n-C14:0), no gene assigned.
- H2O + 1,2-ditetradecanoyl-sn-glycerol 3-phosphate => 1,2-Diacyl-sn-glycerol (ditetradecanoyl, n-C14:0) + Phosphate in the periplasm. Phosphatidate phosphatase (periplasmic, n-C14:0), no gene assigned.
- 2 Phosphatidylglycerol (ditetradec-7-enoyl, n-C14:1) <=> Cardiolipin (tetratetradec-7-enoyl, n-C14:1) + Glycerol in the periplasm. Cardiolipin synthase (periplasmic, n-C14:1), encoded by k141_56_70 or k141_65_166.
- Cardiolipin (tetratetradec-7-enoyl, n-C14:1) + H2O => H+ + 1,2-ditetradec-7-enoyl-sn-glycerol 3-phosphate + Phosphatidylglycerol (ditetradec-7-enoyl, n-C14:1) in the periplasm. Cardiolipin hydrolase (periplasm, n-C14:1), no gene assigned.
- H2O + 1,2-ditetradec-7-enoyl-sn-glycerol 3-phosphate => 1-tetradec-7-enoyl-sn-glycerol 3-phosphate + H+ + Tetradecenoate (n-C14:1) in the periplasm. Phospholipase A2 (phosphatidate, n-C14:1) (periplasm) (EC 3.1.1.4), no gene assigned.
- 1-tetradec-7-enoyl-sn-glycerol 3-phosphate + H2O => Glycerol 3-phosphate + H+ + Tetradecenoate (n-C14:1) in the periplasm. Lysophospholipase L1 (2-acylglycerophosphotidate, n-C14:1) (periplasm) (EC 3.1.1.5), no gene assigned.
- H2O + Phosphatidylglycerol (ditetradec-7-enoyl, n-C14:1) => 2-Acyl-sn-glycero-3-phosphoglycerol (n-C14:1) + H+ + Tetradecenoate (n-C14:1) in the periplasm. Phospholipase A1 (phosphatidylglycerol, n-C14:1) (periplasm), no gene assigned.
- 2 Phosphatidylglycerol (dihexadecanoyl, n-C16:0) <=> Cardiolipin (tetrahexadecanoyl, n-C16:0) + Glycerol in the periplasm. Cardiolipin synthase (periplasmic, n-C16:0), encoded by k141_56_70 or k141_65_166.
- Cardiolipin (tetrahexadecanoyl, n-C16:0) + H2O => H+ + 1,2-dihexadecanoyl-sn-glycerol 3-phosphate + Phosphatidylglycerol (dihexadecanoyl, n-C16:0) in the periplasm. Cardiolipin hydrolase (periplasm, n-C16:0), no gene assigned.
- H2O + 1,2-dihexadecanoyl-sn-glycerol 3-phosphate => 1,2-Diacyl-sn-glycerol (dihexadecanoyl, n-C16:0) + Phosphate in the periplasm. Phosphatidate phosphatase (periplasmic, n-C16:0) (EC 3.1.3.4), no gene assigned.
- H2O + Phosphatidylglycerol (dihexadecanoyl, n-C16:0) => 2-Acyl-sn-glycero-3-phosphoglycerol (n-C16:0) + H+ + Hexadecanoate (n-C16:0) in the periplasm. Phospholipase A1 (phosphatidylglycerol, n-C16:0) (periplasm), no gene assigned.
- 2 Phosphatidylglycerol (dihexadec-9-enoyl, n-C16:1) <=> Cardiolipin (tetrahexadec-9-enoyl, n-C16:1) + Glycerol in the periplasm. Cardiolipin synthase (periplasmic, n-C16:1), encoded by k141_56_70 or k141_65_166.
- Cardiolipin (tetrahexadec-9-enoyl, n-C16:1) + H2O => H+ + 1,2-dihexadec-9-enoyl-sn-glycerol 3-phosphate + Phosphatidylglycerol (dihexadec-9-enoyl, n-C16:1) in the periplasm. Cardiolipin hydrolase (periplasm, n-C16:1), no gene assigned.
- H2O + 1,2-dihexadec-9-enoyl-sn-glycerol 3-phosphate => 1-hexadec-9-enoyl-sn-glycerol 3-phosphate + H+ + Hexadecenoate (n-C16:1) in the periplasm. Phospholipase A2 (phosphatidate, n-C16:1) (periplasm), no gene assigned.
- 1-hexadec-9-enoyl-sn-glycerol 3-phosphate + H2O => Glycerol 3-phosphate + H+ + Hexadecenoate (n-C16:1) in the periplasm. Lysophospholipase L1 (2-acylglycerophosphotidate, n-C16:1) (periplasm), no gene assigned.
- H2O + Phosphatidylglycerol (dihexadec-9-enoyl, n-C16:1) => 2-Acyl-sn-glycero-3-phosphoglycerol (n-C16:1) + H+ + Hexadecenoate (n-C16:1) in the periplasm. Phospholipase A1 (phosphatidylglycerol, n-C16:1) (periplasm), no gene assigned.
- 2 Phosphatidylglycerol (dioctadecanoyl, n-C18:0) <=> Cardiolipin (tetraoctadecanoyl, n-C18:0) + Glycerol in the periplasm. Cardiolipin synthase (periplasmic, n-C18:0), encoded by k141_56_70 or k141_65_166.
- Cardiolipin (tetraoctadecanoyl, n-C18:0) + H2O => H+ + 1,2-dioctadecanoyl-sn-glycerol 3-phosphate + Phosphatidylglycerol (dioctadecanoyl, n-C18:0) in the periplasm. Cardiolipin hydrolase (periplasm, n-C18:0), no gene assigned.
- H2O + 1,2-dioctadecanoyl-sn-glycerol 3-phosphate => 1,2-Diacyl-sn-glycerol (dioctadecanoyl, n-C18:0) + Phosphate in the periplasm. Phosphatidate phosphatase (periplasmic, n-C18:0), no gene assigned.
- H2O + Phosphatidylglycerol (dioctadecanoyl, n-C18:0) => 2-Acyl-sn-glycero-3-phosphoglycerol (n-C18:0) + H+ + Octadecanoate (n-C18:0) in the periplasm. Phospholipase A1 (phosphatidylglycerol, n-C18:0) (periplasm), no gene assigned.
- 2 Phosphatidylglycerol (dioctadec-11-enoyl, n-C18:1) <=> Cardiolipin (tetraoctadec-11-enoyl, n-C18:1) + Glycerol in the periplasm. Cardiolipin synthase (periplasmic, n-C18:1), encoded by k141_56_70 or k141_65_166.
- Cardiolipin (tetraoctadec-11-enoyl, n-C18:1) + H2O => H+ + 1,2-dioctadec-11-enoyl-sn-glycerol 3-phosphate + Phosphatidylglycerol (dioctadec-11-enoyl, n-C18:1) in the periplasm. Cardiolipin hydrolase (periplasm, n-C18:1), no gene assigned.
- H2O + 1,2-dioctadec-11-enoyl-sn-glycerol 3-phosphate => 1,2-Diacyl-sn-glycerol (dioctadec-11-enoyl, n-C18:1) + Phosphate in the periplasm. Phosphatidate phosphatase (periplasmic, n-C18:1), no gene assigned.
- H2O + Phosphatidylglycerol (dioctadec-11-enoyl, n-C18:1) => 2-Acyl-sn-glycero-3-phosphoglycerol (n-C18:1) + H+ + Octadecenoate (n-C18:1) in the periplasm. Phospholipase A1 (phosphatidylglycerol, n-C18:1) (periplasm), no gene assigned.
- H2O + Phosphatidylglycerophosphate (ditetradecanoyl, n-C14:0) => Phosphatidylglycerol (ditetradecanoyl, n-C14:0) + Phosphate in the periplasm. Phosphatidylglycerol phosphate phosphatase (periplasm, n-C14:0), no gene assigned.
- H2O + Phosphatidylglycerophosphate (ditetradec-7-enoyl, n-C14:1) => Phosphatidylglycerol (ditetradec-7-enoyl, n-C14:1) + Phosphate in the periplasm. Phosphatidylglycerol phosphate phosphatase (periplasm, n-C14:1), no gene assigned.
- H2O + Phosphatidylglycerophosphate (dihexadecanoyl, n-C16:0) => Phosphatidylglycerol (dihexadecanoyl, n-C16:0) + Phosphate in the periplasm. Phosphatidylglycerol phosphate phosphatase (periplasm, n-C16:0) (EC 3.1.3.27), no gene assigned.
- H2O + Phosphatidylglycerophosphate (dihexadec-9-enoyl, n-C16:1) => Phosphatidylglycerol (dihexadec-9-enoyl, n-C16:1) + Phosphate in the periplasm. Phosphatidylglycerol phosphate phosphatase (periplasm, n-C16:1) (EC 3.1.3.27), no gene assigned.
- H2O + Phosphatidylglycerophosphate (dioctadecanoyl, n-C18:0) => Phosphatidylglycerol (dioctadecanoyl, n-C18:0) + Phosphate in the periplasm. Phosphatidylglycerol phosphate phosphatase (periplasm, n-C18:0) (EC 3.1.3.27), no gene assigned.
- H2O + Phosphatidylglycerophosphate (dioctadec-11-enoyl, n-C18:1) => Phosphatidylglycerol (dioctadec-11-enoyl, n-C18:1) + Phosphate in the periplasm. Phosphatidylglycerol phosphate phosphatase (periplasm, n-C18:1) (EC 3.1.3.27), no gene assigned.
- H2O + Phosphatidylethanolamine (didodecanoyl, n-C12:0) => 2-Acyl-sn-glycero-3-phosphoethanolamine (n-C12:0) + Dodecanoate (n-C12:0) + H+ in the periplasm. Phospholipase A1 (phosphatidylethanolamine, n-C12:0) (periplasm), no gene assigned.
- H2O + Phosphatidylethanolamine (ditetradecanoyl, n-C14:0) => 2-Acyl-sn-glycero-3-phosphoethanolamine (n-C14:0) + H+ + Tetradecanoate (n-C14:0) in the periplasm. Phospholipase A1 (phosphatidylethanolamine, n-C14:0) (periplasm), no gene assigned.
- H2O + Phosphatidylethanolamine (ditetradec-7-enoyl, n-C14:1) => 2-Acyl-sn-glycero-3-phosphoethanolamine (n-C14:1) + H+ + Tetradecenoate (n-C14:1) in the periplasm. Phospholipase A1 (phosphatidylethanolamine, n-C14:1) (periplasm), no gene assigned.
- H2O + Phosphatidylethanolamine (dihexadecanoyl, n-C16:0) => 2-Acyl-sn-glycero-3-phosphoethanolamine (n-C16:0) + H+ + Hexadecanoate (n-C16:0) in the periplasm. Phospholipase A1 (phosphatidylethanolamine, n-C16:0) (periplasm) (EC 3.1.1.32), no gene assigned.
- H2O + Phosphatidylethanolamine (dihexadec-9enoyl, n-C16:1) => 2-Acyl-sn-glycero-3-phosphoethanolamine (n-C16:1) + H+ + Hexadecenoate (n-C16:1) in the periplasm. Phospholipase A1 (phosphatidylethanolamine, n-C16:1) (periplasm), no gene assigned.
- H2O + Phosphatidylethanolamine (dioctadecanoyl, n-C18:0) => 2-Acyl-sn-glycero-3-phosphoethanolamine (n-C18:0) + H+ + Octadecanoate (n-C18:0) in the periplasm. Phospholipase A1 (phosphatidylethanolamine, n-C18:0) (periplasm) (EC 3.1.1.32), no gene assigned.
- H2O + Phosphatidylethanolamine (dioctadec-11-enoyl, n-C18:1) => 2-Acyl-sn-glycero-3-phosphoethanolamine (n-C18:1) + H+ + Octadecenoate (n-C18:1) in the periplasm. Phospholipase A1 (phosphatidylethanolamine, n-C18:1) (periplasm), no gene assigned.
- Dodecanoyl-ACP (n-C12:0ACP) + Glycerol 3-phosphate => 1-dodecanoyl-sn-glycerol 3-phosphate + Acyl carrier protein in the cytosol. Glycerol-3-phosphate acyltransferase (C12:0) (EC 2.3.1.15), encoded by k141_29_9 or k141_50_25.
- Glycerol 3-phosphate + Cis-tetradec-7-enoyl-[acyl-carrier protein] (n-C14:1) => 1-tetradec-7-enoyl-sn-glycerol 3-phosphate + Acyl carrier protein in the cytosol. Glycerol-3-phosphate acyltransferase (C14:1) (EC 2.3.1.15), encoded by k141_29_9.
- Glycerol 3-phosphate + Cis-hexadec-9-enoyl-[acyl-carrier protein] (n-C16:1) => 1-hexadec-9-enoyl-sn-glycerol 3-phosphate + Acyl carrier protein in the cytosol. Glycerol-3-phosphate acyltransferase (C16:1) (EC 2.3.1.15), encoded by k141_29_9 or k141_38_27 or k141_50_25.
- Dihydroxyacetone phosphate + H+ + Nicotinamide adenine dinucleotide - reduced <=> Glycerol 3-phosphate + Nicotinamide adenine dinucleotide in the cytosol. Glycerol 3 phosphate dehydrogenase  NAD (EC 1.1.1.8, 1.1.1.94), encoded by k141_25_3.
- Glycerol 3-phosphate + Menaquinone 7 => Dihydroxyacetone phosphate + Menaquinol 7 in the cytosol. Glycerol 3 phosphate dehydrogenase  menaquinone 7, encoded by k141_38_69.

Genes: k141_65_20, k141_55_32, k141_50_25, k141_29_9, k141_35_177, k141_38_27, k141_56_70, k141_65_166, k141_38_12, k141_38_138, k141_25_3, k141_38_69